One subsystem of AGORA2 Escherichia coli ED1a, a genome-scale metabolic model of Escherichia coli ED1a, version 2.01: 1149 reactions (part 5 of 6).

- 3-(n-Morpholino)Propanesulfonic Acid [extracellular space] <=> 3-(n-Morpholino)Propanesulfonic Acid [periplasm]. 3-(n-Morpholino)Propanesulfonic Acid diffusion extracellular to periplasm, no gene assigned.
- ATP [cytosol] + H2O [cytosol] + 3-(n-Morpholino)Propanesulfonic Acid [periplasm] => ADP [cytosol] + H+ [cytosol] + 3-(n-Morpholino)Propanesulfonic Acid [cytosol] + phosphate [cytosol]. MOPS transport via ABC system, periplasmatic, no gene assigned.
- Menaquinone 7 [cytosol] => Menaquinone 7 [periplasm]. Menaquinone 7 secretion, periplasmatic, no gene assigned.
- Menaquinone 7 [extracellular space] <=> Menaquinone 7 [periplasm]. Menaquinone 7 diffusion extracellular to periplasm, no gene assigned.
- Morphine 3-Glucuronide [extracellular space] <=> Morphine 3-Glucuronide [periplasm]. Morphine 3-Glucuronide diffusion extracellular to periplasm, no gene assigned.
- H+ [periplasm] + Morphine 3-Glucuronide [periplasm] => H+ [cytosol] + Morphine 3-Glucuronide [cytosol]. Glucuronate transport in via proton symport Morphine 3-Glucuronide, periplasmatic, no gene assigned.
- Morphine 6-Glucuronide [extracellular space] <=> Morphine 6-Glucuronide [periplasm]. Morphine 6-Glucuronide diffusion extracellular to periplasm, no gene assigned.
- H+ [periplasm] + Morphine 6-Glucuronide [periplasm] => H+ [cytosol] + Morphine 6-Glucuronide [cytosol]. Glucuronate transport in via proton symport Morphine 6-Glucuronide, periplasmatic, no gene assigned.
- Morphine [cytosol] => Morphine [periplasm]. beta-glucuronidase reaction product export Morphine, periplasmatic, no gene assigned.
- Morphine [extracellular space] <=> Morphine [periplasm]. Morphine diffusion extracellular to periplasm, no gene assigned.
- methanesulfonate [extracellular space] <=> methanesulfonate [periplasm]. methanesulfonate diffusion extracellular to periplasm, no gene assigned.
- ATP [cytosol] + H2O [cytosol] + methanesulfonate [periplasm] => ADP [cytosol] + H+ [cytosol] + methanesulfonate [cytosol] + phosphate [cytosol]. methanesulfonate transport via ABC system (periplasm), periplasmatic, no gene assigned.
- 5-Methyltetrahydrofolate [cytosol] => 5-Methyltetrahydrofolate [periplasm]. Transport of Thf, Extracellular , periplasmatic, no gene assigned.
- Metronidazole Beta-D-Glucuronide [extracellular space] <=> Metronidazole Beta-D-Glucuronide [periplasm]. Metronidazole Beta-D-Glucuronide diffusion extracellular to periplasm, no gene assigned.
- H+ [periplasm] + Metronidazole Beta-D-Glucuronide [periplasm] => H+ [cytosol] + Metronidazole Beta-D-Glucuronide [cytosol]. Glucuronate transport in via proton symport Metronidazole Beta-D-Glucuronide, periplasmatic, no gene assigned.
- Metronidazole [cytosol] => Metronidazole [periplasm]. beta-glucuronidase reaction product export Metronidazole, periplasmatic, no gene assigned.
- Metronidazole [extracellular space] <=> Metronidazole [periplasm]. Metronidazole diffusion extracellular to periplasm, no gene assigned.
- Sodium [extracellular space] <=> Sodium [periplasm]. Sodium diffusion extracellular to periplasm, no gene assigned.
- H+ [cytosol] + Nicotinate [cytosol] <=> H+ [periplasm] + Nicotinate [periplasm]. Nicotinic acid transport by proton symport reversible, periplasmatic, no gene assigned.
- Nicotinate [extracellular space] <=> Nicotinate [periplasm]. Nicotinate diffusion extracellular to periplasm, no gene assigned.
- H+ [periplasm] + Sodium [cytosol] <=> H+ [cytosol] + Sodium [periplasm]. Sodium Proton Antiporter (H:Na Is 1:1), periplasmatic, no gene assigned.
- H+ [cytosol] + Nicotinamide [cytosol] <=> H+ [periplasm] + Nicotinamide [periplasm]. Nicotinamide transport by proton symport reversible, periplasmatic, no gene assigned.
- Nicotinamide [extracellular space] <=> Nicotinamide [periplasm]. Nicotinamide diffusion extracellular to periplasm, no gene assigned.
- Ammonium [periplasm] <=> Ammonium [cytosol]. Transport of Ammonium ion, periplasmatic, no gene assigned.
- Ammonium [extracellular space] <=> Ammonium [periplasm]. Ammonium diffusion extracellular to periplasm, no gene assigned.
- NMN [extracellular space] <=> NMN [periplasm]. NMN diffusion extracellular to periplasm, no gene assigned.
- NMN [periplasm] => NMN [cytosol]. NMN permease, periplasmatic, no gene assigned.
- Nitrite [extracellular space] <=> Nitrite [periplasm]. Nitrite diffusion extracellular to periplasm, no gene assigned.
- H+ [periplasm] + Nitrite [periplasm] => H+ [cytosol] + Nitrite [cytosol]. nitrite transport in via proton symport, irreversible, periplasmatic, no gene assigned.
- Nitrite [cytosol] + Nitrate [periplasm] => Nitrite [periplasm] + Nitrate [cytosol]. nitrate transport in via nitrite antiport, periplasmatic, no gene assigned.
- Nitrate [extracellular space] <=> Nitrate [periplasm]. Nitrate diffusion extracellular to periplasm, no gene assigned.
- ATP [cytosol] + H2O [cytosol] + Nitrate [periplasm] => ADP [cytosol] + H+ [cytosol] + Nitrate [cytosol] + phosphate [cytosol]. nitrate transport via ABC system, periplasmatic (EC 3.6.3.26), no gene assigned.
- H+ [periplasm] + Nitrate [periplasm] => H+ [cytosol] + Nitrate [cytosol]. nitrate transport in via proton symport, periplasmatic, no gene assigned.
- Nisoldipine (M5) Glucuronide [extracellular space] <=> Nisoldipine (M5) Glucuronide [periplasm]. Nisoldipine (M5) Glucuronide diffusion extracellular to periplasm, no gene assigned.
- H+ [periplasm] + Nisoldipine (M5) Glucuronide [periplasm] => H+ [cytosol] + Nisoldipine (M5) Glucuronide [cytosol]. Glucuronate transport in via proton symport Nisoldipine (M5) Glucuronide, periplasmatic, no gene assigned.
- Nisoldipine (M5) [cytosol] => Nisoldipine (M5) [periplasm]. beta-glucuronidase reaction product export Nisoldipine (M5), periplasmatic, no gene assigned.
- Nisoldipine (M5) [extracellular space] <=> Nisoldipine (M5) [periplasm]. Nisoldipine (M5) diffusion extracellular to periplasm, no gene assigned.
- Norverapamil Glucuronide [extracellular space] <=> Norverapamil Glucuronide [periplasm]. Norverapamil Glucuronide diffusion extracellular to periplasm, no gene assigned.
- H+ [periplasm] + Norverapamil Glucuronide [periplasm] => H+ [cytosol] + Norverapamil Glucuronide [cytosol]. Glucuronate transport in via proton symport Norverapamil Glucuronide, periplasmatic, no gene assigned.
- Norverapamil [extracellular space] <=> Norverapamil [periplasm]. Norverapamil diffusion extracellular to periplasm, no gene assigned.
- N-Hydroxylated Phenacetin Glucuronide [extracellular space] <=> N-Hydroxylated Phenacetin Glucuronide [periplasm]. N-Hydroxylated Phenacetin Glucuronide diffusion extracellular to periplasm, no gene assigned.
- N-Hydroxylated Phenacetin Glucuronide [periplasm] + H+ [periplasm] => N-Hydroxylated Phenacetin Glucuronide [cytosol] + H+ [cytosol]. Glucuronate transport in via proton symport N-Hydroxylated Phenacetin Glucuronide, periplasmatic, no gene assigned.
- N-Hydroxylated Phenacetin [cytosol] => N-Hydroxylated Phenacetin [periplasm]. beta-glucuronidase reaction product export N-Hydroxylated Phenacetin, periplasmatic, no gene assigned.
- N-Hydroxylated Phenacetin [extracellular space] <=> N-Hydroxylated Phenacetin [periplasm]. N-Hydroxylated Phenacetin diffusion extracellular to periplasm, no gene assigned.
- O2 [periplasm] => O2 [cytosol]. O2 transport in via diffusion, periplasmatic, no gene assigned.
- O2 [extracellular space] <=> O2 [periplasm]. O2 diffusion extracellular to periplasm, no gene assigned.
- octadecanoate (n-C18:0) [extracellular space] <=> octadecanoate (n-C18:0) [periplasm]. octadecanoate (n-C18:0) diffusion extracellular to periplasm, no gene assigned.
- H+ [periplasm] + octadecanoate (n-C18:0) [periplasm] => H+ [cytosol] + octadecanoate (n-C18:0) [cytosol]. Octadecanoate transport via proton symport, periplasmatic, no gene assigned.
- O-Desmethylepigalantamine Glucuronide [extracellular space] <=> O-Desmethylepigalantamine Glucuronide [periplasm]. O-Desmethylepigalantamine Glucuronide diffusion extracellular to periplasm, no gene assigned.
- H+ [periplasm] + O-Desmethylepigalantamine Glucuronide [periplasm] => H+ [cytosol] + O-Desmethylepigalantamine Glucuronide [cytosol]. Glucuronate transport in via proton symport O-Desmethylepigalantamine Glucuronide, periplasmatic, no gene assigned.
- O-Desmethylepigalantamine [cytosol] => O-Desmethylepigalantamine [periplasm]. beta-glucuronidase reaction product export O-Desmethylepigalantamine, periplasmatic, no gene assigned.
- O-Desmethylepigalantamine [extracellular space] <=> O-Desmethylepigalantamine [periplasm]. O-Desmethylepigalantamine diffusion extracellular to periplasm, no gene assigned.
- O-Desmethylgalantamine Glucuronide [extracellular space] <=> O-Desmethylgalantamine Glucuronide [periplasm]. O-Desmethylgalantamine Glucuronide diffusion extracellular to periplasm, no gene assigned.
- H+ [periplasm] + O-Desmethylgalantamine Glucuronide [periplasm] => H+ [cytosol] + O-Desmethylgalantamine Glucuronide [cytosol]. Glucuronate transport in via proton symport O-Desmethylgalantamine Glucuronide, periplasmatic, no gene assigned.
- O-Desmethylgalantamine [cytosol] => O-Desmethylgalantamine [periplasm]. beta-glucuronidase reaction product export O-Desmethylgalantamine, periplasmatic, no gene assigned.
- O-Desmethylgalantamine [extracellular space] <=> O-Desmethylgalantamine [periplasm]. O-Desmethylgalantamine diffusion extracellular to periplasm, no gene assigned.
- Etravarine Monohydroxylated Glucuronide (M7) [extracellular space] <=> Etravarine Monohydroxylated Glucuronide (M7) [periplasm]. Etravarine Monohydroxylated Glucuronide (M7) diffusion extracellular to periplasm, no gene assigned.
- H+ [periplasm] + Etravarine Monohydroxylated Glucuronide (M7) [periplasm] => H+ [cytosol] + Etravarine Monohydroxylated Glucuronide (M7) [cytosol]. Glucuronate transport in via proton symport Etravarine Monohydroxylated Glucuronide (M7), periplasmatic, no gene assigned.
- Etravarine Monohydroxylated (M1, M2, M3) [cytosol] => Etravarine Monohydroxylated (M1, M2, M3) [periplasm]. beta-glucuronidase reaction product export Etravarine Monohydroxylated (M1  M2  M3), periplasmatic, no gene assigned.
- Etravarine Monohydroxylated (M1, M2, M3) [extracellular space] <=> Etravarine Monohydroxylated (M1, M2, M3) [periplasm]. Etravarine Monohydroxylated (M1, M2, M3) diffusion extracellular to periplasm, no gene assigned.
- Phenobarbital O-Glucuronide [extracellular space] <=> Phenobarbital O-Glucuronide [periplasm]. Phenobarbital O-Glucuronide diffusion extracellular to periplasm, no gene assigned.
- H+ [periplasm] + Phenobarbital O-Glucuronide [periplasm] => H+ [cytosol] + Phenobarbital O-Glucuronide [cytosol]. Glucuronate transport in via proton symport Phenobarbital O-Glucuronide, periplasmatic, no gene assigned.
- P-Hydroxyphenobarbital [cytosol] => P-Hydroxyphenobarbital [periplasm]. beta-glucuronidase reaction product export P-Hydroxyphenobarbital, periplasmatic, no gene assigned.
- P-Hydroxyphenobarbital [extracellular space] <=> P-Hydroxyphenobarbital [periplasm]. P-Hydroxyphenobarbital diffusion extracellular to periplasm, no gene assigned.
- oxalate(2-) [cytosol] => oxalate(2-) [periplasm]. Oxalate secretion by diffusion, periplasmatic, no gene assigned.
- oxalate(2-) [extracellular space] <=> oxalate(2-) [periplasm]. oxalate(2-) diffusion extracellular to periplasm, no gene assigned.
- phenylacetate [extracellular space] <=> phenylacetate [periplasm]. phenylacetate diffusion extracellular to periplasm, no gene assigned.
- H+ [periplasm] + phenylacetate [periplasm] <=> H+ [cytosol] + phenylacetate [cytosol]. phenylacetate transport in via proton symporter, periplasmatic, no gene assigned.
- Lead [extracellular space] <=> Lead [periplasm]. Lead diffusion extracellular to periplasm, no gene assigned.
- ATP [cytosol] + H2O [cytosol] + Lead [cytosol] => ADP [cytosol] + H+ [cytosol] + Lead [periplasm] + phosphate [cytosol]. Lead (Pb+2) ABC transporter, periplasmatic, no gene assigned.
- p-Cresol [extracellular space] <=> p-Cresol [periplasm]. p-Cresol diffusion extracellular to periplasm, no gene assigned.
- H+ [periplasm] + p-Cresol [periplasm] <=> H+ [cytosol] + p-Cresol [cytosol]. p-cresol transport via proton symport, periplasmatic, no gene assigned.
- Protoheme [extracellular space] <=> Protoheme [periplasm]. Protoheme diffusion extracellular to periplasm, no gene assigned.
- ATP [cytosol] + H2O [cytosol] + Protoheme [periplasm] => ADP [cytosol] + H+ [cytosol] + Protoheme [cytosol] + phosphate [cytosol]. Heme transport via ABC system, periplasmatic, no gene assigned.
- L-phenylalanine [extracellular space] <=> L-phenylalanine [periplasm]. L-phenylalanine diffusion extracellular to periplasm, no gene assigned.
- H+ [periplasm] + L-phenylalanine [periplasm] => H+ [cytosol] + L-phenylalanine [cytosol]. L-phenylalanine transport via proton symport, periplasmatic, no gene assigned.
- L-phenylalanine [periplasm] <=> L-phenylalanine [cytosol]. Transport of L-Phenylalanine  via Diffusion, periplasmatic, no gene assigned.
- 3-(3-Hydroxyphenyl)Propionate Glucuronide [extracellular space] <=> 3-(3-Hydroxyphenyl)Propionate Glucuronide [periplasm]. 3-(3-Hydroxyphenyl)Propionate Glucuronide diffusion extracellular to periplasm, no gene assigned.
- H+ [periplasm] + 3-(3-Hydroxyphenyl)Propionate Glucuronide [periplasm] => H+ [cytosol] + 3-(3-Hydroxyphenyl)Propionate Glucuronide [cytosol]. Glucuronate transport in via proton symport 3-(3-Hydroxyphenyl)Propionate Glucuronide, periplasmatic, no gene assigned.
- p-hydroxyphenylpropionic acid [cytosol] => p-hydroxyphenylpropionic acid [periplasm]. beta-glucuronidase reaction product export 3-(3-hydroxyphenyl)propionate, periplasmatic, no gene assigned.
- p-hydroxyphenylpropionic acid [extracellular space] <=> p-hydroxyphenylpropionic acid [periplasm]. p-hydroxyphenylpropionic acid diffusion extracellular to periplasm, no gene assigned.
- Phenacetin Glucuronide [extracellular space] <=> Phenacetin Glucuronide [periplasm]. Phenacetin Glucuronide diffusion extracellular to periplasm, no gene assigned.
- H+ [periplasm] + Phenacetin Glucuronide [periplasm] => H+ [cytosol] + Phenacetin Glucuronide [cytosol]. Glucuronate transport in via proton symport Phenacetin Glucuronide, periplasmatic, no gene assigned.
- Pimelate [extracellular space] <=> Pimelate [periplasm]. Pimelate diffusion extracellular to periplasm, no gene assigned.
- Pimelate [periplasm] <=> Pimelate [cytosol]. pimelate transport via diffusion, reversible, periplasmatic, no gene assigned.
- ATP [cytosol] + H2O [cytosol] + phosphate [periplasm] => ADP [cytosol] + H+ [cytosol] + 2 phosphate [cytosol]. phosphate transport via ABC system, periplasmatic, no gene assigned.
- H+ [periplasm] + phosphate [periplasm] => H+ [cytosol] + phosphate [cytosol]. PIt6b irreversible, periplasmatic, no gene assigned.
- 3 Sodium [periplasm] + phosphate [periplasm] => 3 Sodium [cytosol] + phosphate [cytosol]. PIt7ir, periplasmatic, no gene assigned.
- phosphate [extracellular space] <=> phosphate [periplasm]. hydrogenphosphate diffusion extracellular to periplasm, no gene assigned.
- (R)-Pantothenate [extracellular space] <=> (R)-Pantothenate [periplasm]. (R)-Pantothenate diffusion extracellular to periplasm, no gene assigned.
- Sodium [periplasm] + (R)-Pantothenate [periplasm] => Sodium [cytosol] + (R)-Pantothenate [cytosol]. Pantothenate sodium symporter, periplasmatic, no gene assigned.
- H+ [cytosol] + Propionate [cytosol] <=> H+ [periplasm] + Propionate [periplasm]. Propionate transport via proton symport reversible, periplasmatic, no gene assigned.
- Propionate [extracellular space] <=> Propionate [periplasm]. propionate diffusion extracellular to periplasm, no gene assigned.
- Diphosphate [cytosol] => Diphosphate [periplasm]. Diphosphate exporter, periplasmatic, no gene assigned.
- Diphosphate [extracellular space] <=> Diphosphate [periplasm]. Diphosphate diffusion extracellular to periplasm, no gene assigned.
- Phenylpropanoate [extracellular space] <=> Phenylpropanoate [periplasm]. Phenylpropanoate diffusion extracellular to periplasm, no gene assigned.
- H+ [periplasm] + Phenylpropanoate [periplasm] <=> H+ [cytosol] + Phenylpropanoate [cytosol]. 3-phenylpropionate transport via proton symport, reversible, periplasmatic, no gene assigned.
- Probenecid Acyl Beta-D-Glucuronide [extracellular space] <=> Probenecid Acyl Beta-D-Glucuronide [periplasm]. Probenecid Acyl Beta-D-Glucuronide diffusion extracellular to periplasm, no gene assigned.
- H+ [periplasm] + Probenecid Acyl Beta-D-Glucuronide [periplasm] => H+ [cytosol] + Probenecid Acyl Beta-D-Glucuronide [cytosol]. Glucuronate transport in via proton symport Probenecid Acyl Beta-D-Glucuronide, periplasmatic, no gene assigned.
- Probenecid [cytosol] => Probenecid [periplasm]. beta-glucuronidase reaction product export Probenecid, periplasmatic, no gene assigned.
- Probenecid [extracellular space] <=> Probenecid [periplasm]. Probenecid diffusion extracellular to periplasm, no gene assigned.
- Prontosil Glucuronide [extracellular space] <=> Prontosil Glucuronide [periplasm]. Prontosil Glucuronide diffusion extracellular to periplasm, no gene assigned.
- H+ [periplasm] + Prontosil Glucuronide [periplasm] => H+ [cytosol] + Prontosil Glucuronide [cytosol]. Glucuronate transport in via proton symport Prontosil Glucuronide, periplasmatic, no gene assigned.
- Prontosil [cytosol] => Prontosil [periplasm]. beta-glucuronidase reaction product export Prontosil, periplasmatic, no gene assigned.
- Prontosil [extracellular space] <=> Prontosil [periplasm]. Prontosil diffusion extracellular to periplasm, no gene assigned.
- Propranolol Glucuronide [extracellular space] <=> Propranolol Glucuronide [periplasm]. Propranolol Glucuronide diffusion extracellular to periplasm, no gene assigned.
- H+ [periplasm] + Propranolol Glucuronide [periplasm] => H+ [cytosol] + Propranolol Glucuronide [cytosol]. Glucuronate transport in via proton symport Propranolol Glucuronide, periplasmatic, no gene assigned.
- Propranolol [cytosol] => Propranolol [periplasm]. beta-glucuronidase reaction product export Propranolol, periplasmatic, no gene assigned.
- Propranolol [extracellular space] <=> Propranolol [periplasm]. Propranolol diffusion extracellular to periplasm, no gene assigned.
- L-proline [extracellular space] <=> L-proline [periplasm]. L-proline diffusion extracellular to periplasm, no gene assigned.
- L-proline [periplasm] <=> L-proline [cytosol]. Transport of Proline via Pat4, periplasmatic, no gene assigned.
- ATP [cytosol] + H2O [cytosol] + L-proline [periplasm] => ADP [cytosol] + H+ [cytosol] + phosphate [cytosol] + L-proline [cytosol]. L-proline transport via ABC system, periplasmatic, no gene assigned.
- H+ [periplasm] + L-proline [periplasm] => H+ [cytosol] + L-proline [cytosol]. L proline transport in via proton symport, periplasmatic, no gene assigned.
- Sodium [periplasm] + L-proline [periplasm] => Sodium [cytosol] + L-proline [cytosol]. Na+/Proline-L Symporter, periplasmatic, no gene assigned.
- Paroxetine Mii Glucuronide [extracellular space] <=> Paroxetine Mii Glucuronide [periplasm]. Paroxetine Mii Glucuronide diffusion extracellular to periplasm, no gene assigned.
- H+ [periplasm] + Paroxetine Mii Glucuronide [periplasm] => H+ [cytosol] + Paroxetine Mii Glucuronide [cytosol]. Glucuronate transport in via proton symport Paroxetine Mii Glucuronide, periplasmatic, no gene assigned.
- Paroxetine Mii [cytosol] => Paroxetine Mii [periplasm]. beta-glucuronidase reaction product export Paroxetine Mii, periplasmatic, no gene assigned.
- Paroxetine Mii [extracellular space] <=> Paroxetine Mii [periplasm]. Paroxetine Mii diffusion extracellular to periplasm, no gene assigned.
- Paroxetine Mi Glucuronide [extracellular space] <=> Paroxetine Mi Glucuronide [periplasm]. Paroxetine Mi Glucuronide diffusion extracellular to periplasm, no gene assigned.
- H+ [periplasm] + Paroxetine Mi Glucuronide [periplasm] => H+ [cytosol] + Paroxetine Mi Glucuronide [cytosol]. Glucuronate transport in via proton symport Paroxetine Mi Glucuronide, periplasmatic, no gene assigned.
- Paroxetine Mi [cytosol] => Paroxetine Mi [periplasm]. beta-glucuronidase reaction product export Paroxetine Mi, periplasmatic, no gene assigned.
- Paroxetine Mi [extracellular space] <=> Paroxetine Mi [periplasm]. Paroxetine Mi diffusion extracellular to periplasm, no gene assigned.
- pitavastatin-glucuronide [extracellular space] <=> pitavastatin-glucuronide [periplasm]. pitavastatin-glucuronide diffusion extracellular to periplasm, no gene assigned.
- H+ [periplasm] + pitavastatin-glucuronide [periplasm] => H+ [cytosol] + pitavastatin-glucuronide [cytosol]. Glucuronate transport in via proton symport pitavastatin-glucuronide, periplasmatic, no gene assigned.
- pitavastatin [cytosol] => pitavastatin [periplasm]. beta-glucuronidase reaction product export pitavastatin, periplasmatic, no gene assigned.
- pitavastatin [extracellular space] <=> pitavastatin [periplasm]. pitavastatin diffusion extracellular to periplasm, no gene assigned.
- pravastatin glucuronide [extracellular space] <=> pravastatin glucuronide [periplasm]. pravastatin glucuronide diffusion extracellular to periplasm, no gene assigned.
- H+ [periplasm] + pravastatin glucuronide [periplasm] => H+ [cytosol] + pravastatin glucuronide [cytosol]. Glucuronate transport in via proton symport pravastatin glucuronide, periplasmatic, no gene assigned.
- pravastatin [cytosol] => pravastatin [periplasm]. beta-glucuronidase reaction product export pravastatin, periplasmatic, no gene assigned.
- pravastatin [extracellular space] <=> pravastatin [periplasm]. pravastatin diffusion extracellular to periplasm, no gene assigned.
- Pyridoxamine [extracellular space] <=> Pyridoxamine [periplasm]. Pyridoxamine diffusion extracellular to periplasm, no gene assigned.
- ATP [cytosol] + H2O [cytosol] + Pyridoxamine [periplasm] => ADP [cytosol] + H+ [cytosol] + phosphate [cytosol] + Pyridoxamine [cytosol]. Pyridoxamine transport via ECF transporter, periplasmatic, no gene assigned.
- Pyridoxine [extracellular space] <=> Pyridoxine [periplasm]. Pyridoxine diffusion extracellular to periplasm, no gene assigned.
- ATP [cytosol] + H2O [cytosol] + Pyridoxine [periplasm] => ADP [cytosol] + H+ [cytosol] + phosphate [cytosol] + Pyridoxine [cytosol]. Pyridoxine transport via ECF transporter, periplasmatic, no gene assigned.
- Pyridoxal [extracellular space] <=> Pyridoxal [periplasm]. Pyridoxal diffusion extracellular to periplasm, no gene assigned.
- ATP [cytosol] + H2O [cytosol] + Pyridoxal [periplasm] => ADP [cytosol] + H+ [cytosol] + phosphate [cytosol] + Pyridoxal [cytosol]. Pyridoxal transport via ECF transporter, periplasmatic, no gene assigned.
- Lactam N-Glucuronide Of R406 [extracellular space] <=> Lactam N-Glucuronide Of R406 [periplasm]. Lactam N-Glucuronide Of R406 diffusion extracellular to periplasm, no gene assigned.
- H+ [periplasm] + Lactam N-Glucuronide Of R406 [periplasm] => H+ [cytosol] + Lactam N-Glucuronide Of R406 [cytosol]. Glucuronate transport in via proton symport Lactam N-Glucuronide Of R406, periplasmatic, no gene assigned.
- R406 [cytosol] => R406 [periplasm]. beta-glucuronidase reaction product export R406, periplasmatic, no gene assigned.
- R406 [extracellular space] <=> R406 [periplasm]. R406 diffusion extracellular to periplasm, no gene assigned.
- Glucuronide R529 [extracellular space] <=> Glucuronide R529 [periplasm]. Glucuronide R529 diffusion extracellular to periplasm, no gene assigned.
- H+ [periplasm] + Glucuronide R529 [periplasm] => H+ [cytosol] + Glucuronide R529 [cytosol]. Glucuronate transport in via proton symport Glucuronide R529, periplasmatic, no gene assigned.
- R529 [cytosol] => R529 [periplasm]. beta-glucuronidase reaction product export R529, periplasmatic, no gene assigned.
- R529 [extracellular space] <=> R529 [periplasm]. R529 diffusion extracellular to periplasm, no gene assigned.
- R788 (Fostamatinib) [extracellular space] <=> R788 (Fostamatinib) [periplasm]. R788 (Fostamatinib) diffusion extracellular to periplasm, no gene assigned.
- regorafenib-N-ß-glucuronide [extracellular space] <=> regorafenib-N-ß-glucuronide [periplasm]. regorafenib-N-?î?Ö-glucuronide diffusion extracellular to periplasm, no gene assigned.
- H+ [periplasm] + regorafenib-N-ß-glucuronide [periplasm] => H+ [cytosol] + regorafenib-N-ß-glucuronide [cytosol]. Glucuronate transport in via proton symport regorafenib-glucuronide, periplasmatic, no gene assigned.
- Regorafenib [cytosol] => Regorafenib [periplasm]. beta-glucuronidase reaction product export regorafenib, periplasmatic, no gene assigned.
- Regorafenib [extracellular space] <=> Regorafenib [periplasm]. Regorafenib diffusion extracellular to periplasm, no gene assigned.
- Repaglinide Acyl-Beta-D-Glucuronide [extracellular space] <=> Repaglinide Acyl-Beta-D-Glucuronide [periplasm]. Repaglinide Acyl-Beta-D-Glucuronide diffusion extracellular to periplasm, no gene assigned.
- H+ [periplasm] + Repaglinide Acyl-Beta-D-Glucuronide [periplasm] => H+ [cytosol] + Repaglinide Acyl-Beta-D-Glucuronide [cytosol]. Glucuronate transport in via proton symport Repaglinide Acyl-Beta-D-Glucuronide, periplasmatic, no gene assigned.
- Repaglinide [cytosol] => Repaglinide [periplasm]. beta-glucuronidase reaction product export Repaglinide, periplasmatic, no gene assigned.
- Repaglinide [extracellular space] <=> Repaglinide [periplasm]. Repaglinide diffusion extracellular to periplasm, no gene assigned.
- Riboflavin [extracellular space] <=> Riboflavin [periplasm]. Riboflavin diffusion extracellular to periplasm, no gene assigned.
- H+ [periplasm] + Riboflavin [periplasm] <=> H+ [cytosol] + Riboflavin [cytosol]. riboflavin transport in via proton symport reversible, periplasmatic, no gene assigned.
- D-ribose [extracellular space] <=> D-ribose [periplasm]. D-ribose diffusion extracellular to periplasm, no gene assigned.
- ATP [cytosol] + H2O [cytosol] + D-ribose [periplasm] => ADP [cytosol] + H+ [cytosol] + phosphate [cytosol] + D-ribose [cytosol]. D-ribose transport via ABC system, periplasmatic (EC 3.6.3.17), no gene assigned.
- ATP [cytosol] + H2O [cytosol] + D-ribose [cytosol] => ADP [cytosol] + H+ [cytosol] + phosphate [cytosol] + D-ribose [periplasm]. D-ribose transport out via ABC system, periplasmatic, no gene assigned.
- L-Rhamnose [extracellular space] <=> L-Rhamnose [periplasm]. L-Rhamnose diffusion extracellular to periplasm, no gene assigned.
- H+ [periplasm] + L-Rhamnose [periplasm] <=> H+ [cytosol] + L-Rhamnose [cytosol]. L-rhamnose transport via proton symport, periplasmatic, no gene assigned.
- SKF 104557 Carbamyl Glucuronide [extracellular space] <=> SKF 104557 Carbamyl Glucuronide [periplasm]. SKF 104557 Carbamyl Glucuronide diffusion extracellular to periplasm, no gene assigned.
- H+ [periplasm] + SKF 104557 Carbamyl Glucuronide [periplasm] => H+ [cytosol] + SKF 104557 Carbamyl Glucuronide [cytosol]. Glucuronate transport in via proton symport SKF 104557 Carbamyl Glucuronide, periplasmatic, no gene assigned.
- SKF 104557 (N-Despropyl Ropinirole) [cytosol] => SKF 104557 (N-Despropyl Ropinirole) [periplasm]. beta-glucuronidase reaction product export SKF 104557  (N-Despropyl Ropinirole), periplasmatic, no gene assigned.
- SKF 104557 (N-Despropyl Ropinirole) [extracellular space] <=> SKF 104557 (N-Despropyl Ropinirole) [periplasm]. SKF 104557  (N-Despropyl Ropinirole) diffusion extracellular to periplasm, no gene assigned.
- SKF 96990 Glucuronide [extracellular space] <=> SKF 96990 Glucuronide [periplasm]. SKF 96990 Glucuronide diffusion extracellular to periplasm, no gene assigned.
- H+ [periplasm] + SKF 96990 Glucuronide [periplasm] => H+ [cytosol] + SKF 96990 Glucuronide [cytosol]. Glucuronate transport in via proton symport SKF 96990 Glucuronide, periplasmatic, no gene assigned.
- SKF 96990 [cytosol] => SKF 96990 [periplasm]. beta-glucuronidase reaction product export SKF 96990, periplasmatic, no gene assigned.
- SKF 96990 [extracellular space] <=> SKF 96990 [periplasm]. SKF 96990 diffusion extracellular to periplasm, no gene assigned.
- SKF 89124 Glucuronide [extracellular space] <=> SKF 89124 Glucuronide [periplasm]. SKF 89124 Glucuronide diffusion extracellular to periplasm, no gene assigned.
- H+ [periplasm] + SKF 89124 Glucuronide [periplasm] => H+ [cytosol] + SKF 89124 Glucuronide [cytosol]. Glucuronate transport in via proton symport SKF 89124 Glucuronide, periplasmatic, no gene assigned.
- Hydroxy Ropinirole [cytosol] => Hydroxy Ropinirole [periplasm]. beta-glucuronidase reaction product export Hydroxy Ropinirole, periplasmatic, no gene assigned.
- Hydroxy Ropinirole [extracellular space] <=> Hydroxy Ropinirole [periplasm]. Hydroxy Ropinirole diffusion extracellular to periplasm, no gene assigned.
- rosuvastatin-glucuronide [extracellular space] <=> rosuvastatin-glucuronide [periplasm]. rosuvastatin-glucuronide diffusion extracellular to periplasm, no gene assigned.
- H+ [periplasm] + rosuvastatin-glucuronide [periplasm] => H+ [cytosol] + rosuvastatin-glucuronide [cytosol]. Glucuronate transport in via proton symport rosuvastatin-glucuronide, periplasmatic, no gene assigned.
- rosuvastatin [cytosol] => rosuvastatin [periplasm]. beta-glucuronidase reaction product export rosuvastatin, periplasmatic, no gene assigned.
- rosuvastatin [extracellular space] <=> rosuvastatin [periplasm]. rosuvastatin diffusion extracellular to periplasm, no gene assigned.
- R-6-Hydroxywarfarin Glucuronate [extracellular space] <=> R-6-Hydroxywarfarin Glucuronate [periplasm]. R-6-Hydroxywarfarin Glucuronate diffusion extracellular to periplasm, no gene assigned.
- R-6-Hydroxywarfarin Glucuronate [periplasm] + H+ [periplasm] => R-6-Hydroxywarfarin Glucuronate [cytosol] + H+ [cytosol]. Glucuronate transport in via proton symport R-6-Hydroxywarfarin Glucuronate, periplasmatic, no gene assigned.
- R-6-Hydroxywarfarin [cytosol] => R-6-Hydroxywarfarin [periplasm]. beta-glucuronidase reaction product export R-6-Hydroxywarfarin, periplasmatic, no gene assigned.
- R-6-Hydroxywarfarin [extracellular space] <=> R-6-Hydroxywarfarin [periplasm]. R-6-Hydroxywarfarin diffusion extracellular to periplasm, no gene assigned.
- R-7-Hydroxy Warfarin Glucuronate [extracellular space] <=> R-7-Hydroxy Warfarin Glucuronate [periplasm]. R-7-Hydroxy Warfarin Glucuronate diffusion extracellular to periplasm, no gene assigned.
- R-7-Hydroxy Warfarin Glucuronate [periplasm] + H+ [periplasm] => R-7-Hydroxy Warfarin Glucuronate [cytosol] + H+ [cytosol]. Glucuronate transport in via proton symport R-7-Hydroxy Warfarin Glucuronate, periplasmatic, no gene assigned.
- R-7-Hydroxywarfarin [cytosol] => R-7-Hydroxywarfarin [periplasm]. beta-glucuronidase reaction product export R-7-Hydroxywarfarin, periplasmatic, no gene assigned.
- R-7-Hydroxywarfarin [extracellular space] <=> R-7-Hydroxywarfarin [periplasm]. R-7-Hydroxywarfarin diffusion extracellular to periplasm, no gene assigned.
- R-8-Hydroxywarfarin Glucuronate [extracellular space] <=> R-8-Hydroxywarfarin Glucuronate [periplasm]. R-8-Hydroxywarfarin Glucuronate diffusion extracellular to periplasm, no gene assigned.
- R-8-Hydroxywarfarin Glucuronate [periplasm] + H+ [periplasm] => R-8-Hydroxywarfarin Glucuronate [cytosol] + H+ [cytosol]. Glucuronate transport in via proton symport R-8-Hydroxywarfarin Glucuronate, periplasmatic, no gene assigned.
- R-8-Hydroxywarfarin [cytosol] => R-8-Hydroxywarfarin [periplasm]. beta-glucuronidase reaction product export R-8-Hydroxywarfarin, periplasmatic, no gene assigned.
- R-8-Hydroxywarfarin [extracellular space] <=> R-8-Hydroxywarfarin [periplasm]. R-8-Hydroxywarfarin diffusion extracellular to periplasm, no gene assigned.
- Salicin [extracellular space] <=> Salicin [periplasm]. Salicin diffusion extracellular to periplasm, no gene assigned.
- Phosphoenolpyruvate [cytosol] + Salicin [periplasm] => Pyruvate [cytosol] + Salicin 6-phosphate [cytosol]. salicin transport via PEP:Pyr PTS, periplasmatic, no gene assigned.
- D-glucitol [extracellular space] <=> D-glucitol [periplasm]. D-glucitol diffusion extracellular to periplasm, no gene assigned.
- Phosphoenolpyruvate [cytosol] + D-glucitol [periplasm] => Pyruvate [cytosol] + D-Sorbitol 6-phosphate [cytosol]. D sorbitol transport via PEPPyr PTS, periplasmatic, no gene assigned.
- Sb-611855 (Intermediate Of M3) [cytosol] => Sb-611855 (Intermediate Of M3) [periplasm]. beta-glucuronidase reaction product export Sb-611855 (Intermediate Of M3), periplasmatic, no gene assigned.
- Sb-611855 (Intermediate Of M3) [extracellular space] <=> Sb-611855 (Intermediate Of M3) [periplasm]. Sb-611855 (Intermediate Of M3) diffusion extracellular to periplasm, no gene assigned.
- Sb_Y (Intermediate Of M4) [cytosol] => Sb_Y (Intermediate Of M4) [periplasm]. beta-glucuronidase reaction product export Sb_Y (Intermediate Of M4), periplasmatic, no gene assigned.
- Sb_Y (Intermediate Of M4) [extracellular space] <=> Sb_Y (Intermediate Of M4) [periplasm]. Sb_Y (Intermediate Of M4) diffusion extracellular to periplasm, no gene assigned.
- SCH 488128 [extracellular space] <=> SCH 488128 [periplasm]. SCH 488128 diffusion extracellular to periplasm, no gene assigned.
- H+ [periplasm] + SCH 488128 [periplasm] => H+ [cytosol] + SCH 488128 [cytosol]. Glucuronate transport in via proton symport SCH 488128, periplasmatic, no gene assigned.
- SCH 57871 Glucuronide [extracellular space] <=> SCH 57871 Glucuronide [periplasm]. SCH 57871 Glucuronide diffusion extracellular to periplasm, no gene assigned.
- H+ [periplasm] + SCH 57871 Glucuronide [periplasm] => H+ [cytosol] + SCH 57871 Glucuronide [cytosol]. Glucuronate transport in via proton symport SCH 57871 Glucuronide, periplasmatic, no gene assigned.
- SCH 57871 [cytosol] => SCH 57871 [periplasm]. beta-glucuronidase reaction product export SCH 57871, periplasmatic, no gene assigned.

Subsystem: Transport, periplasmatic